One subsystem of Path2Models BMID000000141408, a genome-scale metabolic model of Thioalkalimicrobium cyclicum (strain DSM 14477 / JCM 11371 / ALM1): 17 reactions and 12 genes.
The model assigns no subsystems; reactions are grouped by the KEGG pathway of their KEGG reaction, so a group may be only a fragment of its pathway. Arrows are two-way because the pipeline did not curate directions.

- H(+) + AMP + Holo-[carboxylase] <=> biotinyl-5'-AMP + Apo-[carboxylase] in the intracellular. Biotinyl-5'-AMP:apo-[carboxylase] ligase (AMP-forming) (EC 6.3.4.10, 6.3.4.11, 6.3.4.15, 6.3.4.9), encoded by Thicy_0263.
- H(+) + ATP + biotin <=> diphosphate(3-) + biotinyl-5'-AMP in the intracellular. biotin:CoA ligase (AMP-forming) (EC 6.2.1.11, 6.3.4.10, 6.3.4.11, 6.3.4.15, 6.3.4.9), encoded by Thicy_0263.
- 3 H(+) + dethiobiotin(1-) + ADP + phosphate <=> 7,8-diaminononanoate cation + CO(2) + ATP in the intracellular. 7,8-Diaminononanoate:carbon-dioxide cyclo-ligase (EC 6.3.3.3), encoded by Thicy_0095.
- H(+) + L-alanine zwitterion + pimeloyl-CoA(5-) <=> 8-amino-7-oxononanoic acid zwitterion + CoA + CO(2) in the intracellular. 6-Carboxyhexanoyl-CoA:L-alanine C-carboxyhexanoyltransferase (decarboxylating) (EC 2.3.1.47), encoded by Thicy_1571.
- 8-amino-7-oxononanoic acid zwitterion + S-adenosyl-L-methionine <=> 7,8-diaminononanoate cation + S-adenosyl-4-methylthio-2-oxobutanoate in the intracellular. S-Adenosyl-L-methionine:8-amino-7-oxononanoate aminotransferase (EC 2.6.1.62), encoded by Thicy_0107.
- 8-amino-7-oxononanoic acid zwitterion + CO(2) + holo-[acyl-carrier protein] <=> Pimelyl-[acyl-carrier protein] + L-alanine zwitterion in the intracellular. RXN-11484.c (EC 2.3.1.47), encoded by Thicy_1571.
- Pimelyl-[acyl-carrier protein] + methanol <=> Pimelyl-[acyl-carrier protein] methyl ester + H2O in the intracellular. pimelyl-[acyl-carrier protein] methyl ester hydrolase (EC 3.1.1.85), encoded by Thicy_1568.
- H(+) + NADPH + Enoylpimeloyl-[acp] methyl ester <=> Pimelyl-[acyl-carrier protein] methyl ester + NADP(+) in the intracellular. pimelyl-[acyl-carrier protein]-methyl-ester:NADP+ oxidoreductase (EC 1.3.1.10), encoded by Thicy_0857.
- H(+) + NADPH + 3-Ketoglutaryl-[acp] methyl ester <=> NADP(+) + 3-Hydroxyglutaryl-[acp] methyl ester in the intracellular. 3-hydroxyglutaryl-[acp]-methyl-ester:NADP+ oxidoreductase (EC 1.1.1.100), encoded by Thicy_1143.
- H2O + Enoylglutaryl-[acp] methyl ester <=> 3-Hydroxyglutaryl-[acp] methyl ester in the intracellular. 3-hydroxyglutaryl-[acp]-methyl-ester hydro-lyase (EC 4.2.1.59), encoded by Thicy_0961.
- H(+) + NADPH + Enoylglutaryl-[acp] methyl ester <=> NADP(+) + Glutaryl-[acp] methyl ester in the intracellular. glutaryl-[acp]-methyl-ester:NADP+ oxidoreductase (EC 1.3.1.10), encoded by Thicy_0857.
- CO(2) + holo-[acyl-carrier protein] + 3-Ketopimeloyl-[acp] methyl ester <=> carboxyacetyl-[acyl-carrier protein] + Glutaryl-[acp] methyl ester in the intracellular. glutaryl-[acp]-methyl-ester:malonyl-[acyl-carrier protein] C-acyltransferase (decarboxylating) (EC 2.3.1.179, 2.3.1.41), encoded by Thicy_0266 or Thicy_1141.
- H(+) + S-adenosyl-L-homocysteine + Malonyl-[acp] methyl ester <=> S-adenosyl-L-methionine + carboxyacetyl-[acyl-carrier protein] in the intracellular. S-adenosyl-L-methionine:malonyl-CoA O-methyltransferase (EC 2.1.1.197), encoded by Thicy_1567.
- 2 H(+) + dethiobiotin(1-) + 2 S-adenosyl-L-methionine + 2 e(-) + a sulfur acceptor <=> biotin + 2 5'-deoxyadenosine + 2 L-methionine zwitterion in the intracellular. dethiobiotin:sulfur sulfurtransferase (EC 2.8.1.6), encoded by Thicy_1572.
- CO(2) + holo-[acyl-carrier protein] + 3-Ketoglutaryl-[acp] methyl ester <=> carboxyacetyl-[acyl-carrier protein] + Malonyl-[acp] methyl ester in the intracellular. malonyl-[acyl-carrier protein]-methyl-ester:malonyl-[acyl-carrier protein] C-acyltransferase (EC 2.3.1.179, 2.3.1.41), encoded by Thicy_0266 or Thicy_1141.
- H(+) + NADPH + 3-Ketopimeloyl-[acp] methyl ester <=> NADP(+) + 3-Hydroxypimeloyl-[acp] methyl ester in the intracellular. 3-hydroxypimeloyl-[acp]-methyl-ester:NADP+ oxidoreductase (EC 1.1.1.100), encoded by Thicy_1143.
- H2O + Enoylpimeloyl-[acp] methyl ester <=> 3-Hydroxypimeloyl-[acp] methyl ester in the intracellular. 3-hydroxypimeloyl-[acp]-methyl-ester hydro-lyase (EC 4.2.1.59), encoded by Thicy_0961.

Subsystem: Biotin metabolism